Gut microbiome atlas model msp_0340: Drug metabolism - cytochrome P450
Organism: [Clostridium] leptum (metagenomic species pangenome msp_0340)
4 reactions.
The model file names no subsystems; reactions are grouped by the subsystem or pathway that their identifiers have in BiGG, VMH, KEGG or MetaCyc, so a group may be only a fragment of its pathway.

- NADH + H+ + Aldophosphamide ⇌ NAD + Alcophosphamide in the cytosol. alcophosphamide:NAD+ oxidoreductase (EC 1.1.1.1), no gene assigned.
- NADH + H+ + 3-Carbamoyl-2-phenylpropionaldehyde → NAD + 2-Phenyl-1,3-propanediol monocarbamate in the cytosol. 2-phenyl-1,3-propanediol monocarbamate:NAD+ oxidoreductase (EC 1.1.1.1), no gene assigned.
- NADH + H+ + 5-Phenyl-1,3-oxazinane-2,4-dione → NAD + 4-Hydroxy-5-phenyltetrahydro-1,3-oxazin-2-one in the cytosol. 4-hydroxy-5-phenyltetrahydro-1,3-oxazin-2-one:NAD+ oxidoreductase (EC 1.1.1.1), no gene assigned.
- H2O + Monoethylglycinexylidide ⇌ H+ + 2,6-DMA + N-Ethylglycine in the cytosol. Monoethylglycinexylidide amidohydrolase (EC 3.1.1.1), no gene assigned.